output (mishakula-group/BioEMMA_article): kojibiose degradation
Organism: an organism or community that the file does not name
4 reactions and 2 genes.

reaction | equation | compartment | EC | gene rule | PMID
2-alpha-D-glucosyl-D-glucose:phosphate beta-D-glucosyltransferase | Phosphate + 2-alpha-D-Glucosyl-D-glucose → D-Glucose + beta-D-Glucose 1-phosphate | cytosol | 2.4.1.230 | BJKHBEAE_02884 | -
beta-D-Glucose 1-phosphate 1,6-phosphomutase | beta-D-Glucose 1-phosphate ⇌ beta-D-Glucose 6-phosphate | cytosol | 5.4.2.6 | BJKHBEAE_02883 | -
2-alpha-D-glucosyl-D-glucose:phosphate beta-D-glucosyltransferase | Phosphate + 2-alpha-D-Glucosyl-D-glucose → beta-D-Glucose + beta-D-Glucose 1-phosphate | cytosol | 2.4.1.230 | BJKHBEAE_02884 | -
2-alpha-D-glucosyl-D-glucose:phosphate beta-D-glucosyltransferase | Phosphate + 2-alpha-D-Glucosyl-D-glucose → beta-D-Glucose 1-phosphate + ALPHA-D-GLUCOSE | cytosol | 2.4.1.230 | BJKHBEAE_02884 | -

Genes: BJKHBEAE_02883, BJKHBEAE_02884